A KEGG organism pathway
Organism: Streptomyces sp. N50 (Prokaryotes > Bacteria > Actinomycetota > Streptomyces)
Genes are placed on KEGG's reference pathway by orthology. The organism may not use every step.
Only part of this genome's gene assignments is listed here.

Reactions
  (2R,3R,5R)-2-(S-Pantetheinyl)-carbapenam-3-carboxylate => (2R,3R,5S,6R)-6-(Methyl)-2-(S-pantetheinyl)-carbapenam-3-carboxylate. (2R,3R,5R)-2-(S-Pantetheinyl)-carbapenam-3-carboxylate + 2 S-Adenosyl-L-methionine + Reduced acceptor <=> (2R,3R,5S,6R)-6-(Methyl)-2-(S-pantetheinyl)-carbapenam-3-carboxylate + S-Adenosyl-L-homocysteine + 5'-Deoxyadenosine + L-Methionine + Acceptor (R13357, EC 2.1.1.394). Catalysed by 2-(S-pantetheinyl)-carbapenam-3-carboxylate methyltransferase: R2B38_22605.
  (2R,3R,5S,6R)-6-(Methyl)-2-(S-pantetheinyl)-carbapenam-3-carboxylate => (2R,3R,5S,6R)-6-(Ethyl)-2-(S-pantetheinyl)-carbapenam-3-carboxylate. (2R,3R,5S,6R)-6-(Methyl)-2-(S-pantetheinyl)-carbapenam-3-carboxylate + 2 S-Adenosyl-L-methionine + Reduced acceptor <=> (2R,3R,5S,6R)-6-(Ethyl)-2-(S-pantetheinyl)-carbapenam-3-carboxylate + S-Adenosyl-L-homocysteine + 5'-Deoxyadenosine + L-Methionine + Acceptor (R13358, EC 2.1.1.394). Catalysed by 2-(S-pantetheinyl)-carbapenam-3-carboxylate methyltransferase: R2B38_22605.
  L-Glutamate => L-Glutamyl 5-phosphate. ATP + L-Glutamate <=> ADP + L-Glutamyl 5-phosphate (R00239, EC 2.7.2.11). Catalysed by glutamate 5-kinase: proB (R2B38_12470).

Name of this pathway: Carbapenem biosynthesis - Streptomyces sp. N50
KEGG pathway strk00332
Class: Metabolism > Biosynthesis of other secondary metabolites

Carbapenems are broad-spectrum beta-lactam antibiotics, which are often considered as the antibiotics of last resort. A naturally occurring carbapenem, thienamycin, was first discovered in Streptomyces cattleya. This diagram shows how a simple carbapenem, carbapenem-3-carboxylate, is synthesized from malonyl-CoA and pyrroline-5-carboxylate. For structurally complex carbapenems, such as thienamycin, olivanic acid, epi-thienamycin and carbapenems of the OA-6129 group, uncertainty remains about the mechanism and timing for the inversion of the C-5 carbapenam bridgehead, the desaturation of the C-2/C-3 bond and the attachment of the C-2 and C-6 side chains.
